One subsystem of C_difficile_630 (cumbof/muODE), a genome-scale metabolic model of an organism or community that the file does not name: 57 reactions and 19 genes.

1. L-Glutamate:NAD+ oxidoreductase (deaminating), EC 1.4.1.2
   H2O + NAD + L-Glutamate <=> H+ + NH3 + NADH + 2-Oxoglutarate  (cytosol)
   Genes: NC_009089_1_192

2. (S)-alpha-hydroxyglutarate dehydrogenase, EC 1.1.1.399
   NAD + (S)-2-Hydroxyglutarate <=> H+ + NADH + 2-Oxoglutarate  (cytosol)
   Genes: NC_009089_1_407

3. rxn11732, EC 1.1.1.399
   NAD + 2-Hydroxyglutarate <=> H+ + NADH + 2-Oxoglutarate  (cytosol)
   Genes: NC_009089_1_407

4. KETOGLUTREDUCT-RXN, EC 1.1.1.399
   NAD + (R)-2-Hydroxyglutarate <=> H+ + NADH + 2-Oxoglutarate  (cytosol)
   Genes: NC_009089_1_407

5. Succinyl-CoA:acetyl-CoA C-acyltransferase, EC 2.3.1.16, 2.3.1.9
   CoA + 3-Oxoadipyl-CoA => Acetyl-CoA + Succinyl-CoA  (cytosol)
   Genes: NC_009089_1_1085 or NC_009089_1_2769

6. Acetyl-CoA:acetyl-CoA C-acetyltransferase, EC 2.3.1.16, 2.3.1.9
   2 Acetyl-CoA <=> CoA + Acetoacetyl-CoA  (cytosol)
   Genes: NC_009089_1_1085 or NC_009089_1_2769

7. Acetoacetyl-CoA:acetate CoA-transferase, EC 2.8.3.1, 2.8.3.8
   Acetate + Acetoacetyl-CoA <=> Acetyl-CoA + Acetoacetate  (cytosol)
   Genes: NC_009089_1_2770 and NC_009089_1_2771

8. acetyl-CoA:propanoyl-CoA 2-C-acetyltransferase, EC 2.3.1.16, 2.3.1.9
   Acetyl-CoA + Propionyl-CoA <=> CoA + 2-Methylacetoacetyl-CoA  (cytosol)
   Genes: NC_009089_1_1085 or NC_009089_1_2769

9. Acetyl-CoA:propanoate CoA-transferase, EC 2.8.3.1, 2.8.3.8
   Acetyl-CoA + Propionate <=> Acetate + Propionyl-CoA  (cytosol)
   Genes: NC_009089_1_2770 and NC_009089_1_2771

10. Butanoyl-CoA:acetate CoA-transferase, EC 2.8.3.1, 2.8.3.8
   Acetate + Butyryl-CoA <=> Acetyl-CoA + Butyrate  (cytosol)
   Genes: NC_009089_1_2770 and NC_009089_1_2771

11. butanoyl-CoA:acetyl-CoA C-butanoyltransferase, EC 2.3.1.16, 2.3.1.9
   Acetyl-CoA + Butyryl-CoA <=> CoA + 3-Oxohexanoyl-CoA  (cytosol)
   Genes: NC_009089_1_1085 or NC_009089_1_2769

12. (S)-Hydroxyhexanoyl-CoA:NAD+ oxidoreductase, EC 1.1.1.35
   NAD + (S)-Hydroxyhexanoyl-CoA <=> H+ + NADH + 3-Oxohexanoyl-CoA  (cytosol)
   Genes: NC_009089_1_1084

13. Octanoyl-CoA:acetyl-CoA C-acyltransferase, EC 2.3.1.16, 2.3.1.9
   Acetyl-CoA + Octanoyl-CoA <=> CoA + 3-Oxodecanoyl-CoA  (cytosol)
   Genes: NC_009089_1_1085 or NC_009089_1_2769

14. (S)-Hydroxydecanoyl-CoA:NAD+ oxidoreductase, EC 1.1.1.35
   NAD + (S)-Hydroxydecanoyl-CoA <=> H+ + NADH + 3-Oxodecanoyl-CoA  (cytosol)
   Genes: NC_009089_1_1084

15. myristoyl-CoA:acetylCoA C-myristoyltransferase, EC 2.3.1.16, 2.3.1.9
   Acetyl-CoA + Myristoyl-CoA <=> CoA + 3-Oxopalmitoyl-CoA  (cytosol)
   Genes: NC_009089_1_1085 or NC_009089_1_2769

16. (S)-3-Hydroxyhexadecanoyl-CoA:NAD+ oxidoreductase, EC 1.1.1.35
   NAD + (S)-3-Hydroxyhexadecanoyl-CoA <=> H+ + NADH + 3-Oxopalmitoyl-CoA  (cytosol)
   Genes: NC_009089_1_1084

17. Decanoyl-CoA:acetyl-CoA C-acyltransferase, EC 2.3.1.16, 2.3.1.9
   Acetyl-CoA + Decanoyl-CoA <=> CoA + 3-Oxododecanoyl-CoA  (cytosol)
   Genes: NC_009089_1_1085 or NC_009089_1_2769

18. (S)-3-Hydroxydodecanoyl-CoA:NAD+ oxidoreductase, EC 1.1.1.35
   NAD + (S)-3-Hydroxydodecanoyl-CoA <=> H+ + NADH + 3-Oxododecanoyl-CoA  (cytosol)
   Genes: NC_009089_1_1084

19. Hexanoyl-CoA:acetyl-CoA C-acyltransferase, EC 2.3.1.16, 2.3.1.9
   Acetyl-CoA + Hexanoyl-CoA <=> CoA + 3-Oxooctanoyl-CoA  (cytosol)
   Genes: NC_009089_1_1085 or NC_009089_1_2769

20. (S)-Hydroxyoctanoyl-CoA:NAD+ oxidoreductase, EC 1.1.1.35
   NAD + (S)-Hydroxyoctanoyl-CoA <=> H+ + NADH + 3-Oxooctanoyl-CoA  (cytosol)
   Genes: NC_009089_1_1084

21. rxn03796, EC 2.3.1.16, 2.3.1.9
   CoA + Benzoyl acetyl-CoA <=> H+ + Acetyl-CoA + Benzoyl-CoA  (cytosol)
   Genes: NC_009089_1_1085 or NC_009089_1_2769

22. rxn03798, EC 2.8.3.1, 2.8.3.8
   Acetate + Lactoyl-CoA <=> H+ + L-Lactate + Acetyl-CoA  (cytosol)
   Genes: NC_009089_1_2770 and NC_009089_1_2771

23. Acyl-CoA:acetyl-CoA C-acyltransferase, EC 2.3.1.16, 2.3.1.9
   Acetyl-CoA + Acyl-CoA <=> CoA + 3-Oxoacyl-CoA  (cytosol)
   Genes: NC_009089_1_1085 or NC_009089_1_2769

24. (3S)-3-Hydroxyacyl-CoA:NAD+ oxidoreductase, EC 1.1.1.35
   NAD + (S)-3-Hydroxyacyl-CoA <=> H+ + NADH + 3-Oxoacyl-CoA  (cytosol)
   Genes: NC_009089_1_1084

25. Lauroyl-CoA:acetyl-CoA C-acyltransferase, EC 2.3.1.16, 2.3.1.9
   Acetyl-CoA + Lauroyl-CoA <=> CoA + 3-Oxotetradecanoyl-CoA  (cytosol)
   Genes: NC_009089_1_1085 or NC_009089_1_2769

26. (S)-3-Hydroxytetradecanoyl-CoA:NAD+ oxidoreductase, EC 1.1.1.35
   H+ + NADH + 3-Oxotetradecanoyl-CoA => NAD + (S)-3-Hydroxytetradecanoyl-CoA  (cytosol)
   Genes: NC_009089_1_1084

27. 3-hydroxy-5-oxohexanoyl-CoA:acetate CoA-transferase, EC 2.8.3.1, 2.8.3.8
   H+ + Acetyl-CoA + 3-Hydroxy-5-oxohexanoate <=> Acetate + 3-Hydroxy-5-oxohexanoyl-CoA  (cytosol)
   Genes: NC_009089_1_2770 and NC_009089_1_2771

28. Acyl-CoA:acetate CoA-transferase, EC 2.8.3.1, 2.8.3.8
   Acetate + Acyl-CoA => H+ + Acetyl-CoA + Alkanate  (cytosol)
   Genes: NC_009089_1_2770 and NC_009089_1_2771

29. rxn07681, EC 2.3.1.16, 2.3.1.9
   Acetyl-CoA + OPC6-CoA <=> CoA + 3-Oxo-OPC8-CoA  (cytosol)
   Genes: NC_009089_1_1085 or NC_009089_1_2769

30. rxn07680, EC 1.1.1.35
   NAD + 3-Hydroxy-OPC8-CoA <=> H+ + NADH + 3-Oxo-OPC8-CoA  (cytosol)
   Genes: NC_009089_1_1084

31. rxn07685, EC 2.3.1.16, 2.3.1.9
   Acetyl-CoA + OPC4-CoA <=> CoA + 3-Oxo-OPC6-CoA  (cytosol)
   Genes: NC_009089_1_1085 or NC_009089_1_2769

32. rxn07684, EC 1.1.1.35
   NAD + 3-Hydroxy-OPC6-CoA <=> H+ + NADH + 3-Oxo-OPC6-CoA  (cytosol)
   Genes: NC_009089_1_1084

33. rxn07689, EC 2.3.1.16, 2.3.1.9
   Acetyl-CoA + (+)-7-Isojasmonic acid CoA <=> CoA + 3-Oxo-OPC4-CoA  (cytosol)
   Genes: NC_009089_1_1085 or NC_009089_1_2769

34. rxn07688, EC 1.1.1.35
   NAD + 3-Hydroxy-OPC4-CoA <=> H+ + NADH + 3-Oxo-OPC4-CoA  (cytosol)
   Genes: NC_009089_1_1084

35. rxn07727, EC 2.3.1.16, 2.3.1.9
   Acetyl-CoA + (4Z,7Z,10Z,13Z,16Z,19Z)-Docosahexaenoyl-CoA <=> CoA + (6Z,9Z,12Z,15Z,18Z,21Z)-3-Oxotetracosahexa-6,9,12,15,18,21-enoyl-CoA  (cytosol)
   Genes: NC_009089_1_1085 or NC_009089_1_2769

36. rxn07743, EC 2.3.1.16, 2.3.1.9
   Acetyl-CoA + (4Z,7Z,10Z,13Z,16Z)-Docosapentaenoyl-CoA <=> CoA + (6Z,9Z,12Z,15Z,18Z)-3-Oxotetracosapenta-6,9,12,15,18-enoyl-CoA  (cytosol)
   Genes: NC_009089_1_1085 or NC_009089_1_2769

37. 7-methyl-3-oxo-6-octenoyl-CoA:acetyl-CoA C-acyltransferase, EC 2.3.1.16, 2.3.1.9
   CoA + 7-Methyl-3-oxo-6-octenoyl-CoA <=> Acetyl-CoA + 5-Methylhex-4-enoyl-CoA  (cytosol)
   Genes: NC_009089_1_1085 or NC_009089_1_2769

38. 3-methylcrotonyl-CoA:acetyl-CoA C-acyltransferase, EC 2.3.1.16, 2.3.1.9
   CoA + 5-Methyl-3-oxo-4-hexenoyl-CoA <=> H+ + Acetyl-CoA + Dimethylacryloyl-CoA  (cytosol)
   Genes: NC_009089_1_1085 or NC_009089_1_2769

39. Acetyl-CoA:hexanoate-CoA transferase, EC 2.8.3.1, 2.8.3.8
   Acetyl-CoA + Hexanoate <=> Acetate + Hexanoyl-CoA  (cytosol)
   Genes: NC_009089_1_2770 and NC_009089_1_2771

40. lactoyl-CoA:propanoate CoA-transferase, EC 2.8.3.1, 2.8.3.8
   Propionate + Lactoyl-CoA <=> H+ + L-Lactate + Propionyl-CoA  (cytosol)
   Genes: NC_009089_1_2770 and NC_009089_1_2771

41. (S)-3-Hydroxybutanoyl-CoA:NAD+ oxidoreductase, EC 1.1.1.35
   NAD + (S)-3-Hydroxybutyryl-CoA <=> H+ + NADH + Acetoacetyl-CoA  (cytosol)
   Genes: NC_009089_1_1084

42. (S)-3-Hydroxybutanoyl-CoA hydro-lyase, EC 4.2.1.150
   (S)-3-Hydroxybutyryl-CoA <=> H2O + Crotonyl-CoA  (cytosol)
   Genes: NC_009089_1_1083 or NC_009089_1_816

43. (3R)-3-Hydroxybutanoyl-CoA hydro-lyase, EC 4.2.1.150
   (R)-3-Hydroxybutanoyl-CoA <=> H2O + Crotonyl-CoA  (cytosol)
   Genes: NC_009089_1_1083 or NC_009089_1_816

44. rxn03874, EC 4.2.1.150
   H2O + H+ + Crotonyl-CoA <=> 3-Hydroxybutanoyl-CoA  (cytosol)
   Genes: NC_009089_1_1083 or NC_009089_1_816

45. Butyryl-CoA dehydrogenase (Etf complex), EC 1.3.1.109
   2 NADH + Crotonyl-CoA + 2 Oxidizedferredoxin => 2 NAD + Butyryl-CoA + 2 Reducedferredoxin  (cytosol)
   Genes: NC_009089_1_1081 or NC_009089_1_1082 or NC_009089_1_1203 or NC_009089_1_413 or NC_009089_1_414 or NC_009089_1_820 or NC_009089_1_821

46. Glutaconyl-1-CoA carboxy-lyase, EC 1.3.8.6
   Glutaconyl-1-CoA => CO2 + Crotonyl-CoA  (cytosol)
   Genes: NC_009089_1_1080 or NC_009089_1_412 or NC_009089_1_819

47. 3alpha,7alpha,24-trihydroxy-5beta-cholestanoyl-CoA:NAD+ oxidoreductase, EC 1.1.1.35
   NAD + 3alpha,7alpha,24-Trihydroxy-5beta-cholestanoyl-CoA <=> H+ + NADH + 3alpha,7alpha-Dihydroxy-5beta-24-oxocholestanoyl-CoA  (cytosol)
   Genes: NC_009089_1_1084

48. acetyl-CoA C-acyltransferase, putative / 3-ketoacyl-CoA thiolase, putative, EC 2.3.1.16, 2.3.1.9
   CoA + 3alpha,7alpha-Dihydroxy-5beta-24-oxocholestanoyl-CoA => Propionyl-CoA + Chenodeoxyglycocholoyl-CoA  (cytosol)
   Genes: NC_009089_1_1085 or NC_009089_1_2769

49. 3alpha,7alpha,12alpha,24-tetrahydroxy-5beta-cholestanoyl-CoA:NAD+ oxidoreductase, EC 1.1.1.35
   NAD + 3alpha,7alpha,12alpha,24-Tetrahydroxy-5beta-cholestanoyl-CoA <=> H+ + NADH + 3alpha,7alpha,12alpha-Trihydroxy-5beta-24-oxocholestanoyl-CoA  (cytosol)
   Genes: NC_009089_1_1084

50. 3alpha,7alpha,12alpha,24-tetrahydroxy-5beta-cholestanoyl-CoA:NAD+ oxidoreductase, EC 1.1.1.35
   NAD + (24R,25R)-3alpha,7alpha,12alpha,24-Tetrahydroxy-5beta-cholestan-26- oyl-CoA <=> H+ + NADH + 3alpha,7alpha,12alpha-Trihydroxy-5beta-24-oxocholestanoyl-CoA  (cytosol)
   Genes: NC_009089_1_1084

51. (3S)-3-Hydroxyacyl-CoA:NAD+ oxidoreductase, EC 1.1.1.35
   NAD + (Hydroxymethylphenyl)succinyl-CoA <=> H+ + NADH + Benzoylsuccinyl-CoA  (cytosol)
   Genes: NC_009089_1_1084

52. (S)-3-hydroxyacyl-CoA:NAD+ oxidoreductase, EC 1.1.1.157
   H+ + NADH + 3-Oxoadipyl-CoA => NAD + (3S)-3-Hydroxyadipyl-CoA  (cytosol)
   Genes: NC_009089_1_1084

53. 3-hydroxy-5-methylhex-4-enoyl-CoA:NAD+ oxidoreductase, EC 1.1.1.35
   NAD + 3-Hydroxy-5-methylhex-4-enoyl-CoA <=> H+ + NADH + 5-Methyl-3-oxo-4-hexenoyl-CoA  (cytosol)
   Genes: NC_009089_1_1084

54. 3-hydroxyacyl-CoA dehydrogenase (3-oxooctadecanoyl-CoA), EC 1.1.1.35
   NAD + (S)-3-Hydroxyoctadecanoyl-CoA => H+ + NADH + 3-Oxostearoyl-CoA  (cytosol)
   Genes: NC_009089_1_1084

55. 3-ketoacyl-CoA thiolase, EC 2.3.1.16, 2.3.1.9
   CoA + 3-Oxostearoyl-CoA => H+ + Acetyl-CoA + Palmitoyl-CoA  (cytosol)
   Genes: NC_009089_1_1085 or NC_009089_1_2769

56. phenazine-1-carboxylic acid synthesis, step 2, EC 1.1.1.399
   H2O + 2-amino-2-deoxyisochorismic acid => H+ + Pyruvate + trans-2,3-dihydro-3-hydroxyanthranilic acid  (cytosol)
   Genes: NC_009089_1_407

57. 3-Hydroxy-2-methylpropanoate:NAD+ oxidoreductase, EC 1.1.1.35
   NAD + (2R)-3-hydroxy-2-methylpropanoate <=> H+ + NADH + (2S)-2-methyl-3-oxopropanoate  (cytosol)
   Genes: NC_009089_1_1084

Subsystem: L-glutamate degradation V (via hydroxyglutarate)